Metabolic pathways - Colias croceus (clouded yellow) (part 4 of 9)
KEGG pathway ccrc01100
Organism: Colias croceus (clouded yellow) (Eukaryotes > Animals > Insects > Lepidoptera)
Genes are placed on KEGG's reference pathway by orthology. The organism may not use every step.

[N-glycan precursor biosynthesis (module M00055, partly present)]
4. (GlcNAc)2 (Man)1 (PP-Dol)1 <=> (GlcNAc)2 (Man)2 (PP-Dol)1. GDP-D-mannose + G00003 <=> GDP + G00004 (R05973, EC 2.4.1.132). Catalysed by alpha-1,3/alpha-1,6-mannosyltransferase: Alg2 (123700878).
5. (GlcNAc)2 (Man)2 (PP-Dol)1 <=> (GlcNAc)2 (Man)3 (PP-Dol)1. GDP-D-mannose + G00004 <=> GDP + G00005 (R06238, EC 2.4.1.257). Catalysed by alpha-1,3/alpha-1,6-mannosyltransferase: Alg2.
6. (GlcNAc)2 (Man)3 (PP-Dol)1 <=> (GlcNAc)2 (Man)4 (PP-Dol)1. G00005 + GDP-D-mannose <=> G10526 + GDP (R06127, EC 2.4.1.131). Catalysed by alpha-1,2-mannosyltransferase: Alg11 (123701464).
7. (GlcNAc)2 (Man)4 (PP-Dol)1 <=> (GlcNAc)2 (Man)5 (PP-Dol)1. G10526 + GDP-D-mannose <=> G00006 + GDP (R06128, EC 2.4.1.131). Catalysed by alpha-1,2-mannosyltransferase: Alg11.
8. (GlcNAc)2 (Man)5 (PP-Dol)1 <=> (GlcNAc)2 (Man)6 (PP-Dol)1. Dolichyl phosphate D-mannose + G00006 <=> Dolichyl phosphate + G10595 (R06258, EC 2.4.1.258). Catalysed by alpha-1,3-mannosyltransferase: Alg3 (123705685).
9. (GlcNAc)2 (Man)6 (PP-Dol)1 <=> (GlcNAc)2 (Man)7 (PP-Dol)1. Dolichyl phosphate D-mannose + G10595 <=> Dolichyl phosphate + G10596 (R06259, EC 2.4.1.259). Catalysed by alpha-1,2-mannosyltransferase: Alg9 (123701139).
10. (GlcNAc)2 (Man)7 (PP-Dol)1 <=> (GlcNAc)2 (Man)8 (PP-Dol)1. Dolichyl phosphate D-mannose + G10596 <=> Dolichyl phosphate + G10597 (R06260, EC 2.4.1.260). Catalysed by alpha-1,6-mannosyltransferase: Alg12 (123699772).
11. (GlcNAc)2 (Man)8 (PP-Dol)1 <=> (GlcNAc)2 (Man)9 (PP-Dol)1. Dolichyl phosphate D-mannose + G10597 <=> Dolichyl phosphate + G00007 (R06261, EC 2.4.1.261). Catalysed by alpha-1,2-mannosyltransferase: Alg9.
12. From the substrate of step 1: Dolichyl phosphate <=> Dolichyl beta-D-glucosyl phosphate. UDP-glucose + Dolichyl phosphate <=> UDP + Dolichyl beta-D-glucosyl phosphate (R01005, EC 2.4.1.117). Catalysed by dolichyl-phosphate beta-glucosyltransferase: wol (123691988).
13. Dolichyl beta-D-glucosyl phosphate + (GlcNAc)2 (Man)9 (PP-Dol)1 <=> (Glc)1 (GlcNAc)2 (Man)9 (PP-Dol)1. Dolichyl D-glucosyl phosphate + G00007 <=> Dolichyl phosphate + G10598 (R06262, EC 2.4.1.267). Catalysed by alpha-1,3-glucosyltransferase: gny (123700558).
14. (Glc)1 (GlcNAc)2 (Man)9 (PP-Dol)1 <=> (Glc)2 (GlcNAc)2 (Man)9 (PP-Dol)1. Dolichyl D-glucosyl phosphate + G10598 <=> Dolichyl phosphate + G10599 (R06263, EC 2.4.1.265). Catalysed by alpha-1,3-glucosyltransferase: xit (123692096).
15. (Glc)2 (GlcNAc)2 (Man)9 (PP-Dol)1 <=> (Glc)3 (GlcNAc)2 (Man)9 (PP-Dol)1. Dolichyl D-glucosyl phosphate + G10599 <=> Dolichyl phosphate + G00008 (R06264, EC 2.4.1.256). Catalysed by alpha-1,2-glucosyltransferase: 123702384.

[Lysine degradation, lysine => saccharopine => acetoacetyl-CoA (module M00032, partly present)]
1. L-Lysine <=> N6-(L-1,3-Dicarboxypropyl)-L-lysine. N6-(L-1,3-Dicarboxypropyl)-L-lysine + NADP+ + H2O <=> L-Lysine + 2-Oxoglutarate + NADPH + H+ (R00716, EC 1.5.1.8). Catalysed by alpha-aminoadipic semialdehyde synthase: LKRSDH (123693868).
2. N6-(L-1,3-Dicarboxypropyl)-L-lysine <=> L-2-Aminoadipate 6-semialdehyde. N6-(L-1,3-Dicarboxypropyl)-L-lysine + NAD+ + H2O <=> L-Glutamate + L-2-Aminoadipate 6-semialdehyde + NADH + H+ (R02313, EC 1.5.1.9). Catalysed by alpha-aminoadipic semialdehyde synthase: LKRSDH.
3. L-2-Aminoadipate 6-semialdehyde <=> L-2-Aminoadipate. L-2-Aminoadipate 6-semialdehyde + NAD+ + H2O <=> L-2-Aminoadipate + NADH + H+ (R03102, EC 1.2.1.31). Catalysed by aldehyde dehydrogenase family 7 member A1: Aldh7A1 (123691117). Alternatively: L-2-Aminoadipate 6-semialdehyde + NADP+ + H2O <=> L-2-Aminoadipate + NADPH + H+ (R03103, EC 1.2.1.31). Catalysed by aldehyde dehydrogenase family 7 member A1: Aldh7A1.
4. L-2-Aminoadipate <=> 2-Oxoadipate. Reaction R01939. No gene is listed for this step.
5. 2-Oxoadipate + Enzyme N6-(lipoyl)lysine => [Dihydrolipoyllysine-residue succinyltransferase] S-glutaryldihydrolipoyllysine. 2-Oxoadipate + Enzyme N6-(lipoyl)lysine <=> [Dihydrolipoyllysine-residue succinyltransferase] S-glutaryldihydrolipoyllysine + CO2 (R01940, EC 1.2.4.-). Catalysed by 2-oxoadipate dehydrogenase E1 component: 123694974. Alternatively: 2-Oxoadipate + Thiamin diphosphate <=> 4-Carboxy-1-hydroxybutyryl-ThPP + CO2 (R13166, EC 1.2.4.-). Catalysed by 2-oxoadipate dehydrogenase E1 component: 123694974. Then: 4-Carboxy-1-hydroxybutyryl-ThPP + Enzyme N6-(lipoyl)lysine <=> [Dihydrolipoyllysine-residue succinyltransferase] S-glutaryldihydrolipoyllysine + Thiamin diphosphate (R13167, EC 1.2.4.-). Catalysed by 2-oxoadipate dehydrogenase E1 component: 123694974.
6. [Dihydrolipoyllysine-residue succinyltransferase] S-glutaryldihydrolipoyllysine => Glutaryl-CoA. Glutaryl-CoA + Enzyme N6-(dihydrolipoyl)lysine <=> CoA + [Dihydrolipoyllysine-residue succinyltransferase] S-glutaryldihydrolipoyllysine (R02571, EC 2.3.1.61). Catalysed by 2-oxoglutarate dehydrogenase E2 component (dihydrolipoamide succinyltransferase): 123699743, 123702326.
Alternative to steps 5-6: 2-Oxoadipate <=> Glutaryl-CoA. 2-Oxoadipate + CoA + NAD+ <=> Glutaryl-CoA + CO2 + NADH + H+ (R01933, EC 1.2.1.-). Catalysed by dihydrolipoyl dehydrogenase: DLDH; 2-oxoglutarate dehydrogenase E2 component (dihydrolipoamide succinyltransferase): 123699743, 123702326; 2-oxoadipate dehydrogenase E1 component: 123694974.
7. New starting compound: Enzyme N6-(dihydrolipoyl)lysine <=> Enzyme N6-(lipoyl)lysine. Reaction R07618 (DLDH), as in step 6 of module M00009.
8. From the product of step 6: Glutaryl-CoA <=> Crotonoyl-CoA. Glutaryl-CoA + Electron-transferring flavoprotein <=> Crotonoyl-CoA + Reduced electron-transferring flavoprotein + CO2 (R02488, EC 1.3.8.6). Catalysed by glutaryl-CoA dehydrogenase: 123696037.
9. Crotonoyl-CoA <=> (S)-3-Hydroxybutanoyl-CoA. Reaction R03026 (Echs1, Mtpalpha), as in step 26 of module M00087.
10. (S)-3-Hydroxybutanoyl-CoA <=> Acetoacetyl-CoA. Reaction R01975 (123697929, 3HCD), as in step 27 of module M00087.

[Photorespiration (module M00532, partly present)]
1. D-Ribulose 1,5-bisphosphate <=> 2-Phosphoglycolate + 3-Phospho-D-glycerate. Reaction R03140. No gene is listed for this step.
2. 2-Phosphoglycolate <=> Glycolate. 2-Phosphoglycolate + H2O <=> Glycolate + Orthophosphate (R01334, EC 3.1.3.18). Catalysed by phosphoglycolate phosphatase: 123694644.
3. Glycolate + Oxygen <=> Glyoxylate + Hydrogen peroxide (R00475, EC 1.1.3.15). Catalysed by (S)-2-hydroxy-acid oxidase: Hao (123704776).
4. Hydrogen peroxide => Oxygen. 2 Hydrogen peroxide <=> Oxygen + 2 H2O (R00009, EC 1.11.1.6). Catalysed by catalase: 123692525, 123692610, 123692613, 123692614, 123698249, 123698251, 123703684, 123703722, 123704266, 123704268, Cat (123705264).
5. From the product of step 3: Glyoxylate + L-Glutamate <=> 2-Oxoglutarate + Glycine. Glycine + 2-Oxoglutarate <=> Glyoxylate + L-Glutamate (R00372, EC 2.6.1.44). Catalysed by alanine-glyoxylate transaminase / (R)-3-amino-2-methylpropionate-pyruvate transaminase: 123694349; alanine-glyoxylate transaminase / serine-glyoxylate transaminase / serine-pyruvate transaminase: Agxt (123696440).
Alternative to step 5: Glyoxylate <=> Glycine. L-Alanine + Glyoxylate <=> Pyruvate + Glycine (R00369, EC 2.6.1.44). Catalysed by alanine-glyoxylate transaminase / (R)-3-amino-2-methylpropionate-pyruvate transaminase: 123694349; alanine-glyoxylate transaminase / serine-glyoxylate transaminase / serine-pyruvate transaminase: Agxt.
6. Glycine <=> L-Serine. Reaction R00945 (Shmt), as in step 1 of module M00141.
7. L-Serine + Glyoxylate <=> Hydroxypyruvate + Glycine (R00588, EC 2.6.1.45). Catalysed by alanine-glyoxylate transaminase / serine-glyoxylate transaminase / serine-pyruvate transaminase: Agxt.
8. Hydroxypyruvate <=> D-Glycerate. D-Glycerate + NAD+ <=> Hydroxypyruvate + NADH + H+ (R01388, EC 1.1.1.81). Catalysed by glyoxylate/hydroxypyruvate reductase: 123697799, 123697804. Alternatively: D-Glycerate + NADP+ <=> Hydroxypyruvate + NADPH + H+ (R01392, EC 1.1.1.79, 1.1.1.81). Catalysed by glyoxylate/hydroxypyruvate reductase: 123697799, 123697804.
9. D-Glycerate <=> 3-Phospho-D-glycerate. Reaction R01514. No gene is listed for this step.
10. From the product of step 7: Glycine <=> Ammonia. Reaction R01221 (123692428, DLDH, 123700827, 123694343, 123705388), as in step 4 of module M00621.

[Tetrahydrofolate biosynthesis, GTP => THF (module M00126, partly present)]
1. GTP <=> Formamidopyrimidine nucleoside triphosphate. Reaction R00428 (Pu), as in step 1 of module M00842.
2. Formamidopyrimidine nucleoside triphosphate <=> 2,5-Diaminopyrimidine nucleoside triphosphate. Reaction R05046 (Pu), as in step 2 of module M00842.
3. 2,5-Diaminopyrimidine nucleoside triphosphate <=> 2,5-Diamino-6-(5'-triphosphoryl-3',4'-trihydroxy-2'-oxopentyl)-amino-4-oxopyrimidine. Reaction R05048 (Pu), as in step 3 of module M00842.
4. 2,5-Diamino-6-(5'-triphosphoryl-3',4'-trihydroxy-2'-oxopentyl)-amino-4-oxopyrimidine <=> 7,8-Dihydroneopterin 3'-triphosphate. Reaction R04639 (Pu), as in step 4 of module M00842.
5. 7,8-Dihydroneopterin 3'-triphosphate <=> Dihydroneopterin phosphate. Reaction R04638. No gene is listed for this step.
6. Dihydroneopterin phosphate <=> 7,8-Dihydroneopterin. Reaction R04621. No gene is listed for this step.
Alternative to steps 5-6: 7,8-Dihydroneopterin 3'-triphosphate <=> 7,8-Dihydroneopterin. 7,8-Dihydroneopterin 3'-triphosphate + 3 H2O <=> 7,8-Dihydroneopterin + 3 Orthophosphate (R04620, EC 3.1.3.1). Catalysed by alkaline phosphatase: 123696382, 123696418, 123696714, 123697600, 123698022, 123698023, 123700375.
7. 7,8-Dihydroneopterin <=> 6-(Hydroxymethyl)-7,8-dihydropterin. Reaction R03504. No gene is listed for this step.
8. 6-(Hydroxymethyl)-7,8-dihydropterin <=> 6-Hydroxymethyl-7,8-dihydropterin diphosphate. Reaction R03503. No gene is listed for this step.
9. From the product of step 7: 6-(Hydroxymethyl)-7,8-dihydropterin <=> Dihydropteroate. Reaction R03066. No gene is listed for this step.
10. From the product of step 8: 6-Hydroxymethyl-7,8-dihydropterin diphosphate <=> Dihydropteroate. Reaction R03067. No gene is listed for this step.
11. Dihydropteroate <=> Dihydrofolate. ATP + Dihydropteroate + L-Glutamate <=> ADP + Orthophosphate + Dihydrofolate (R02237, EC 6.3.2.17). Catalysed by folylpolyglutamate synthase: 123702690.
12. Dihydrofolate <=> Tetrahydrofolate. Tetrahydrofolate + NAD+ <=> Dihydrofolate + NADH + H+ (R00936, EC 1.5.1.3). Catalysed by dihydrofolate reductase: Dhfr (123704088). Alternatively: Tetrahydrofolate + NADP+ <=> Dihydrofolate + NADPH + H+ (R00939, EC 1.5.1.3). Catalysed by dihydrofolate reductase: Dhfr.

[Methionine salvage pathway (module M00034, partly present)]
1. L-Methionine <=> S-Adenosyl-L-methionine. Reaction R00177 (Sam-S), as in step 1 of module M00035.
2. S-Adenosyl-L-methionine <=> S-Adenosylmethioninamine. S-Adenosyl-L-methionine + H+ <=> S-Adenosylmethioninamine + CO2 (R00178, EC 4.1.1.50). Catalysed by S-adenosylmethionine decarboxylase: SamDC (123697836).
3. S-Adenosylmethioninamine <=> 5'-Methylthioadenosine. S-Adenosylmethioninamine + Putrescine <=> 5'-Methylthioadenosine + Spermidine (R01920, EC 2.5.1.16). Catalysed by spermidine synthase: SpdS (123694020).
4. 5'-Methylthioadenosine <=> 5-Methylthio-D-ribose. Reaction R01401. No gene is listed for this step.
5. 5-Methylthio-D-ribose <=> S-Methyl-5-thio-D-ribose 1-phosphate. Reaction R04143. No gene is listed for this step.
Alternative to steps 4-5: 5'-Methylthioadenosine <=> S-Methyl-5-thio-D-ribose 1-phosphate. 5'-Methylthioadenosine + Orthophosphate <=> Adenine + S-Methyl-5-thio-D-ribose 1-phosphate (R01402, EC 2.4.2.28). Catalysed by 5'-methylthioadenosine phosphorylase: 123703043, 123703236.
6. S-Methyl-5-thio-D-ribose 1-phosphate <=> S-Methyl-5-thio-D-ribulose 1-phosphate (R04420, EC 5.3.1.23). Catalysed by methylthioribose-1-phosphate isomerase: 123693091.
7. S-Methyl-5-thio-D-ribulose 1-phosphate <=> 2,3-Diketo-5-methylthiopentyl-1-phosphate. S-Methyl-5-thio-D-ribulose 1-phosphate <=> 2,3-Diketo-5-methylthiopentyl-1-phosphate + H2O (R07392, EC 4.2.1.109). Catalysed by methylthioribulose-1-phosphate dehydratase: 123696929.
8. 2,3-Diketo-5-methylthiopentyl-1-phosphate <=> 2-Hydroxy-3-keto-5-methylthiopentenyl-1-phosphate. Reaction R07393. No gene is listed for this step.
9. 2-Hydroxy-3-keto-5-methylthiopentenyl-1-phosphate <=> 1,2-Dihydroxy-5-(methylthio)pent-1-en-3-one. Reaction R07394. No gene is listed for this step.
10. 1,2-Dihydroxy-5-(methylthio)pent-1-en-3-one <=> 4-Methylthio-2-oxobutanoic acid. 1,2-Dihydroxy-5-(methylthio)pent-1-en-3-one + Oxygen <=> 4-Methylthio-2-oxobutanoic acid + Formate (R07364, EC 1.13.11.54). Catalysed by 1,2-dihydroxy-3-keto-5-methylthiopentene dioxygenase: Adi1 (123691129).
11. 4-Methylthio-2-oxobutanoic acid <=> L-Methionine. 4-Methylthio-2-oxobutanoic acid + L-Glutamate <=> L-Methionine + 2-Oxoglutarate (R07396, EC 2.6.1.5). Catalysed by tyrosine aminotransferase: Tat.

[De novo pyrimidine biosynthesis, glutamine (+ PRPP) => UMP (module M00051, partly present)]
1. L-Glutamine <=> Carbamoyl phosphate. 2 ATP + L-Glutamine + HCO3- + H2O <=> 2 ADP + Orthophosphate + L-Glutamate + Carbamoyl phosphate (R00575, EC 6.3.5.5). Catalysed by carbamoyl-phosphate synthase / aspartate carbamoyltransferase / dihydroorotase: rudimentary (123691094).
2. Carbamoyl phosphate <=> N-Carbamoyl-L-aspartate. Carbamoyl phosphate + L-Aspartate <=> Orthophosphate + N-Carbamoyl-L-aspartate (R01397, EC 2.1.3.2). Catalysed by carbamoyl-phosphate synthase / aspartate carbamoyltransferase / dihydroorotase: rudimentary.
3. N-Carbamoyl-L-aspartate <=> (S)-Dihydroorotate. (S)-Dihydroorotate + H2O <=> N-Carbamoyl-L-aspartate (R01993, EC 3.5.2.3). Catalysed by carbamoyl-phosphate synthase / aspartate carbamoyltransferase / dihydroorotase: rudimentary.
4. (S)-Dihydroorotate <=> Orotate. (S)-Dihydroorotate + Quinone <=> Orotate + Hydroquinone (R01868, EC 1.3.5.2). Catalysed by dihydroorotate dehydrogenase: Dhod (123696862).
5. Orotate + 5-Phospho-alpha-D-ribose 1-diphosphate <=> Orotidine 5'-phosphate. Orotidine 5'-phosphate + Diphosphate <=> Orotate + 5-Phospho-alpha-D-ribose 1-diphosphate (R01870, EC 2.4.2.10). Catalysed by uridine monophosphate synthetase: r-l (123695556).
6. Orotidine 5'-phosphate <=> UMP. Orotidine 5'-phosphate <=> UMP + CO2 (R00965, EC 4.1.1.23). Catalysed by uridine monophosphate synthetase: r-l.

[C5 isoprenoid biosynthesis, mevalonate pathway (module M00095, partly present)]
1. Acetyl-CoA <=> Acetoacetyl-CoA. Reaction R00238 (Acat1, 123700077, 123700078, 123699090, 123699091, yip2, Mtpbeta), as in step 28 of module M00087.
2. Acetoacetyl-CoA + Acetyl-CoA <=> (S)-3-Hydroxy-3-methylglutaryl-CoA. (S)-3-Hydroxy-3-methylglutaryl-CoA + CoA <=> Acetyl-CoA + H2O + Acetoacetyl-CoA (R01978, EC 2.3.3.10). Catalysed by hydroxymethylglutaryl-CoA synthase: Hmg-s (123698902).
3. (S)-3-Hydroxy-3-methylglutaryl-CoA <=> (R)-Mevalonate. (R)-Mevalonate + CoA + 2 NADP+ <=> (S)-3-Hydroxy-3-methylglutaryl-CoA + 2 NADPH + 2 H+ (R02082, EC 1.1.1.34). Catalysed by hydroxymethylglutaryl-CoA reductase (NADPH): Hmgcr (123704086).
4. (R)-Mevalonate <=> (R)-5-Phosphomevalonate. Reaction R02245. No gene is listed for this step.
5. (R)-5-Phosphomevalonate <=> (R)-5-Diphosphomevalonate. ATP + (R)-5-Phosphomevalonate <=> ADP + (R)-5-Diphosphomevalonate (R03245, EC 2.7.4.2). Catalysed by phosphomevalonate kinase: Mpk (123698485).
6. (R)-5-Diphosphomevalonate <=> Isopentenyl diphosphate. ATP + (R)-5-Diphosphomevalonate <=> ADP + Orthophosphate + Isopentenyl diphosphate + CO2 (R01121, EC 4.1.1.33). Catalysed by diphosphomevalonate decarboxylase: Mvd (123697756).
7. Isopentenyl diphosphate <=> Dimethylallyl diphosphate (R01123, EC 5.3.3.2). Catalysed by isopentenyl-diphosphate Delta-isomerase: Idi (123699609).

[Purine degradation, xanthine => urea (module M00546, partly present)]
1. Xanthine <=> Urate. Reaction R02103 (Xdh2, ry, 123697136, 123697296, 123697297, 123697321, 123697431, 123697493, 123697591), as in step 7 of module M00958. Alternatively: Reaction R02107 (Xdh2, ry, 123697136, 123697296, 123697297, 123697321, 123697431, 123697493, 123697591), as in step 7 of module M00958.
2. Urate <=> 5-Hydroxyisourate. Urate + Oxygen + H2O <=> 5-Hydroxyisourate + Hydrogen peroxide (R02106, EC 1.7.3.3). Catalysed by urate oxidase: Uro (123706419).
3. 5-Hydroxyisourate <=> 5-Hydroxy-2-oxo-4-ureido-2,5-dihydro-1H-imidazole-5-carboxylate. Reaction R06601. No gene is listed for this step.
4. 5-Hydroxy-2-oxo-4-ureido-2,5-dihydro-1H-imidazole-5-carboxylate <=> (S)-Allantoin. 5-Hydroxy-2-oxo-4-ureido-2,5-dihydro-1H-imidazole-5-carboxylate <=> (S)-Allantoin + CO2 (R06604, EC 4.1.1.97). Catalysed by 2-oxo-4-hydroxy-4-carboxy-5-ureidoimidazoline decarboxylase: 123692085.
5. (S)-Allantoin <=> Allantoate. (S)-Allantoin + H2O <=> Allantoate (R02425, EC 3.5.2.5). Catalysed by allantoinase: 123690947, 123691111.
6. Allantoate <=> Urea. Allantoate + H2O <=> (S)-Ureidoglycolate + Urea (R02422, EC 3.5.3.4). Catalysed by allantoicase: 123693379.

[beta-Oxidation, peroxisome, tri/dihydroxycholestanoyl-CoA => choloyl/chenodeoxycholoyl-CoA (module M00862, partly present)]
1. (25S)-3alpha,7alpha,12alpha-Trihydroxy-5beta-cholestan-26-oyl-CoA <=> (24E)-3alpha,7alpha,12alpha-Trihydroxy-5beta-cholest-24-enoyl-CoA. Reaction R08735. No gene is listed for this step.
2. (24E)-3alpha,7alpha,12alpha-Trihydroxy-5beta-cholest-24-enoyl-CoA <=> (24R,25R)-3alpha,7alpha,12alpha,24-Tetrahydroxy-5beta-cholestanoyl-CoA. (24R,25R)-3alpha,7alpha,12alpha,24-Tetrahydroxy-5beta-cholestanoyl-CoA <=> (24E)-3alpha,7alpha,12alpha-Trihydroxy-5beta-cholest-24-enoyl-CoA + H2O (R04813, EC 4.2.1.107). Catalysed by (3R)-3-hydroxyacyl-CoA dehydrogenase / 3a,7a,12a-trihydroxy-5b-cholest-24-enoyl-CoA hydratase / enoyl-CoA hydratase 2: Mfe2.
3. (24R,25R)-3alpha,7alpha,12alpha,24-Tetrahydroxy-5beta-cholestanoyl-CoA <=> 3alpha,7alpha,12alpha-Trihydroxy-5beta-24-oxocholestanoyl-CoA. (24R,25R)-3alpha,7alpha,12alpha,24-Tetrahydroxy-5beta-cholestanoyl-CoA + NAD+ <=> 3alpha,7alpha,12alpha-Trihydroxy-5beta-24-oxocholestanoyl-CoA + NADH + H+ (R04812, EC 1.1.1.-). Catalysed by (3R)-3-hydroxyacyl-CoA dehydrogenase / 3a,7a,12a-trihydroxy-5b-cholest-24-enoyl-CoA hydratase / enoyl-CoA hydratase 2: Mfe2.
4. 3alpha,7alpha,12alpha-Trihydroxy-5beta-24-oxocholestanoyl-CoA <=> Choloyl-CoA. Propanoyl-CoA + Choloyl-CoA <=> CoA + 3alpha,7alpha,12alpha-Trihydroxy-5beta-24-oxocholestanoyl-CoA (R03719, EC 2.3.1.176). Catalysed by sterol carrier protein 2: ScpX.
5. New starting compound: (25S)-3alpha,7alpha-Dihydroxy-5beta-cholestanoyl-CoA <=> (24E)-3alpha,7alpha-Dihydroxy-5beta-cholest-24-enoyl-CoA. Reaction R08740. No gene is listed for this step.
6. (24E)-3alpha,7alpha-Dihydroxy-5beta-cholest-24-enoyl-CoA <=> (24R,25R)-3alpha,7alpha,24-Trihydroxy-5beta-cholestanoyl-CoA. (24E)-3alpha,7alpha-Dihydroxy-5beta-cholest-24-enoyl-CoA + H2O <=> (24R,25R)-3alpha,7alpha,24-Trihydroxy-5beta-cholestanoyl-CoA (R04809, EC 4.2.1.107). Catalysed by (3R)-3-hydroxyacyl-CoA dehydrogenase / 3a,7a,12a-trihydroxy-5b-cholest-24-enoyl-CoA hydratase / enoyl-CoA hydratase 2: Mfe2.
7. (24R,25R)-3alpha,7alpha,24-Trihydroxy-5beta-cholestanoyl-CoA <=> 3alpha,7alpha-Dihydroxy-5beta-24-oxocholestanoyl-CoA. (24R,25R)-3alpha,7alpha,24-Trihydroxy-5beta-cholestanoyl-CoA + NAD+ <=> 3alpha,7alpha-Dihydroxy-5beta-24-oxocholestanoyl-CoA + NADH + H+ (R04810, EC 1.1.1.-). Catalysed by (3R)-3-hydroxyacyl-CoA dehydrogenase / 3a,7a,12a-trihydroxy-5b-cholest-24-enoyl-CoA hydratase / enoyl-CoA hydratase 2: Mfe2.
8. 3alpha,7alpha-Dihydroxy-5beta-24-oxocholestanoyl-CoA <=> Chenodeoxycholoyl-CoA. Propanoyl-CoA + Chenodeoxycholoyl-CoA <=> CoA + 3alpha,7alpha-Dihydroxy-5beta-24-oxocholestanoyl-CoA (R04811, EC 2.3.1.176). Catalysed by sterol carrier protein 2: ScpX.

[NAD biosynthesis, tryptophan => quinolinate => NAD (module M00912, partly present)]
1. L-Tryptophan <=> L-Formylkynurenine. L-Tryptophan + Oxygen <=> L-Formylkynurenine (R00678, EC 1.13.11.11). Catalysed by tryptophan 2,3-dioxygenase: vermilion (123701304).
2. L-Formylkynurenine <=> L-Kynurenine. L-Formylkynurenine + H2O <=> Formate + L-Kynurenine (R01959, EC 3.5.1.9). Catalysed by arylformamidase: 123705653.
3. L-Kynurenine <=> 3-Hydroxy-L-kynurenine. L-Kynurenine + Oxygen + NADPH + H+ <=> 3-Hydroxy-L-kynurenine + NADP+ + H2O (R01960, EC 1.14.13.9). Catalysed by kynurenine 3-monooxygenase: cn (123690984).
4. 3-Hydroxy-L-kynurenine <=> 3-Hydroxyanthranilate. 3-Hydroxy-L-kynurenine + H2O <=> 3-Hydroxyanthranilate + L-Alanine (R02668, EC 3.7.1.3). Catalysed by kynureninase: Kynu (123698476).
5. 3-Hydroxyanthranilate <=> 2-Amino-3-carboxymuconate semialdehyde. Reaction R02665. No gene is listed for this step.
6. 2-Amino-3-carboxymuconate semialdehyde <=> Quinolinate. Quinolinate + H2O <=> 2-Amino-3-carboxymuconate semialdehyde (R04293). Non-enzymatic.
7. Quinolinate <=> Nicotinate D-ribonucleotide. Reaction R03348. No gene is listed for this step.
8. Nicotinate D-ribonucleotide <=> Deamino-NAD+. ATP + Nicotinate D-ribonucleotide <=> Diphosphate + Deamino-NAD+ (R03005, EC 2.7.7.1, 2.7.7.18). Catalysed by nicotinamide mononucleotide adenylyltransferase: Nmnat (123702885).
9. Deamino-NAD+ <=> NAD+. ATP + Deamino-NAD+ + L-Glutamine + H2O <=> AMP + Diphosphate + NAD+ + L-Glutamate (R00257, EC 6.3.5.1). Catalysed by NAD+ synthase (glutamine-hydrolysing): Nadsyn (123692010).

[Heparan sulfate degradation (module M00078, partly present)]
1. Heparan sulfate <=> (GlcA)2 (GlcN)1 (GlcNAc)1 (LIdoA)1 (S)4. Reaction R07811. No gene is listed for this step.
2. (GlcA)2 (GlcN)1 (GlcNAc)1 (LIdoA)1 (S)4 <=> (GlcA)2 (GlcN)1 (GlcNAc)1 (LIdoA)1 (S)3. G13034 + H2O <=> G13035 + Sulfate (R07812, EC 3.1.6.13). Catalysed by iduronate 2-sulfatase: Ids (123691749).
3. (GlcA)2 (GlcN)1 (GlcNAc)1 (LIdoA)1 (S)3 <=> (GlcA)2 (GlcN)1 (GlcNAc)1 (S)3. Reaction R07813. No gene is listed for this step.
4. (GlcA)2 (GlcN)1 (GlcNAc)1 (S)3 <=> (GlcA)2 (GlcN)1 (GlcNAc)1 (S)2. G13036 + H2O <=> G13037 + Sulfate (R07814, EC 3.10.1.1). Catalysed by N-sulfoglucosamine sulfohydrolase: Sgsh (123695885).
5. (GlcA)2 (GlcN)1 (GlcNAc)1 (S)2 <=> (GlcA)2 (GlcNAc)2 (S)2. Acetyl-CoA + G13037 <=> CoA + G13038 (R07815, EC 2.3.1.78). Catalysed by heparan-alpha-glucosaminide N-acetyltransferase: Hgsnat (123692132), 123701661.
6. (GlcA)2 (GlcNAc)2 (S)2 <=> (GlcA)2 (GlcNAc)1 (S)2. Reaction R07816. No gene is listed for this step.
7. (GlcA)2 (GlcNAc)1 (S)2 <=> (GlcA)2 (GlcNAc)1 (S)1. Reaction R07817. No gene is listed for this step.
8. (GlcA)2 (GlcNAc)1 (S)1 <=> (GlcA)1 (GlcNAc)1 (S)1. G13040 + H2O <=> G09660 + D-Glucuronate (R07818, EC 3.2.1.31). Catalysed by beta-glucuronidase: 123696334.
9. (GlcA)1 (GlcNAc)1 (S)1 <=> (GlcA)1 (GlcNAc)1. G09660 + H2O <=> G02632 + Sulfate (R07819, EC 3.1.6.14). Catalysed by N-acetylglucosamine-6-sulfatase: 123700235.

[Heme biosynthesis, bacteria, glutamyl-tRNA => coproporphyrin III => heme (module M00926, partly present)]
1. L-Glutamyl-tRNA(Glu) <=> (S)-4-Amino-5-oxopentanoate. Reaction R04109. No gene is listed for this step.
2. (S)-4-Amino-5-oxopentanoate <=> 5-Aminolevulinate. Reaction R02272. No gene is listed for this step.
3. 5-Aminolevulinate <=> Porphobilinogen. Reaction R00036 (123703561), as in step 2 of module M00868.
4. Porphobilinogen <=> Hydroxymethylbilane. Reaction R00084 (l(3)02640), as in step 3 of module M00868.
5. Hydroxymethylbilane <=> Uroporphyrinogen III. Reaction R03165. No gene is listed for this step.
6. Uroporphyrinogen III <=> Coproporphyrinogen III. Reaction R03197 (Urod), as in step 5 of module M00868.
7. Coproporphyrinogen III <=> Coproporphyrin III. Coproporphyrinogen III + 3 Oxygen <=> Coproporphyrin III + 3 Hydrogen peroxide (R04178, EC 1.3.3.15). Catalysed by protoporphyrinogen/coproporphyrinogen III oxidase: Ppox.
8. Coproporphyrin III <=> Fe-coproporphyrin III. Fe-coproporphyrin III + 2 H+ <=> Coproporphyrin III + Fe2+ (R11329, EC 4.99.1.9). Catalysed by protoporphyrin/coproporphyrin ferrochelatase: FeCH.
9. Fe-coproporphyrin III <=> Heme. Reaction R11522. No gene is listed for this step.

[Catecholamine biosynthesis, tyrosine => dopamine => noradrenaline => adrenaline (module M00042, partly present)]
1. L-Tyrosine <=> 3,4-Dihydroxy-L-phenylalanine. L-Tyrosine + Oxygen <=> 3,4-Dihydroxy-L-phenylalanine + H2O (R00731, EC 1.14.18.1). Catalysed by tyrosinase: 123700395, PPO2 (123700571). Alternatively: Tetrahydrobiopterin + L-Tyrosine + Oxygen <=> 3,4-Dihydroxy-L-phenylalanine + Dihydrobiopterin + H2O (R01815, EC 1.14.16.2). Catalysed by tyrosine 3-monooxygenase: ple (123705173).
2. 3,4-Dihydroxy-L-phenylalanine <=> Dopamine. 3,4-Dihydroxy-L-phenylalanine <=> Dopamine + CO2 (R02080, EC 4.1.1.28). Catalysed by aromatic-L-amino-acid/L-tryptophan decarboxylase: 123706289.
3. Dopamine <=> L-Noradrenaline. Dopamine + 2 Ascorbate + Oxygen <=> L-Noradrenaline + 2 Monodehydroascorbate + H2O (R02535, EC 1.14.17.1). Catalysed by dopamine beta-monooxygenase: Tbh (123696187).
4. L-Noradrenaline <=> L-Adrenaline. Reaction R02533. No gene is listed for this step.

[Lipoic acid biosynthesis, plants and bacteria, octanoyl-ACP => dihydrolipoyl-E2/H (module M00881, partly present)]
1. Octanoyl-[acp] <=> [Lipoyl-carrier protein E2]-N6-octanoyl-L-lysine. Octanoyl-[acp] + Lipoyl-carrier protein E2 <=> [Lipoyl-carrier protein E2]-N6-octanoyl-L-lysine + Acyl-carrier protein (R12427, EC 2.3.1.181). Catalysed by lipoyltransferase 1: Lipt1.
2. [Lipoyl-carrier protein E2]-N6-octanoyl-L-lysine <=> Enzyme N6-(dihydrolipoyl)lysine. [Lipoyl-carrier protein E2]-N6-octanoyl-L-lysine + [Fe-S] cluster scaffold protein carrying a [4Fe-4S]2+ cluster + 2 S-Adenosyl-L-methionine + 2 Reduced [2Fe-2S] ferredoxin + 8 H+ <=> Enzyme N6-(dihydrolipoyl)lysine + [Fe-S] cluster scaffold protein + 2 Hydrogen sulfide + 4 Fe2+ + 2 L-Methionine + 2 5'-Deoxyadenosine + 2 Oxidized [2Fe-2S] ferredoxin (R12423, EC 2.8.1.8). Catalysed by lipoyl synthase: Las.
3. From the substrate of step 1: Octanoyl-[acp] <=> [Glycine cleavage system H]-N6-octanoyl-L-lysine. Reaction R12428 (Lipt2), as in step 1 of module M00883.
4. [Glycine cleavage system H]-N6-octanoyl-L-lysine <=> Dihydrolipoylprotein. Reaction R12424 (Las), as in step 2 of module M00883.

[Inositol phosphate metabolism, Ins(1,3,4,5)P4 => Ins(1,3,4)P3 => myo-inositol (module M00131, partly present)]
1. 1D-myo-Inositol 1,3,4,5-tetrakisphosphate <=> 1D-myo-Inositol 1,3,4-trisphosphate. 1D-myo-Inositol 1,3,4,5-tetrakisphosphate + H2O <=> 1D-myo-Inositol 1,3,4-trisphosphate + Orthophosphate (R03430, EC 3.1.3.56). Catalysed by inositol polyphosphate 5-phosphatase INPP5J/K: 123696315.
2. 1D-myo-Inositol 1,3,4-trisphosphate <=> D-myo-Inositol 3,4-bisphosphate. 1D-myo-Inositol 1,3,4-trisphosphate + H2O <=> D-myo-Inositol 3,4-bisphosphate + Orthophosphate (R03427, EC 3.1.3.57). Catalysed by inositol polyphosphate 1-phosphatase: Ipp (123693372).
3. D-myo-Inositol 3,4-bisphosphate <=> 1D-myo-Inositol 3-phosphate. Reaction R04372. No gene is listed for this step.
4. 1D-myo-Inositol 3-phosphate <=> myo-Inositol. 1D-myo-Inositol 3-phosphate + H2O <=> myo-Inositol + Orthophosphate (R01187, EC 3.1.3.25). Catalysed by myo-inositol-1(or 4)-monophosphatase: 123695299.

[Keratan sulfate degradation (module M00079, partly present)]
1. Keratan sulfate <=> (Gal)2 (GlcNAc)2 (S)3. Reaction R07805. No gene is listed for this step.
2. (Gal)2 (GlcNAc)2 (S)3 <=> (Gal)2 (GlcNAc)2 (S)2. Reaction R07806. No gene is listed for this step.
3. (Gal)2 (GlcNAc)2 (S)2 <=> (Gal)1 (GlcNAc)2 (S)2. Reaction R07807. No gene is listed for this step.
4. (Gal)1 (GlcNAc)2 (S)2 <=> (Gal)1 (GlcNAc)2 (S)1. G13073 + H2O <=> G13074 + Sulfate (R07808, EC 3.1.6.14). Catalysed by N-acetylglucosamine-6-sulfatase: 123700235.
5. (Gal)1 (GlcNAc)2 (S)1 <=> (Gal)1 (GlcNAc)1 (S)1. G13074 + H2O <=> G01391 + N-Acetyl-D-glucosamine (R07809, EC 3.2.1.52). Catalysed by hexosaminidase: Hexo1 (123693595), Hexo2 (123694356), 123699229.
Alternative to steps 4-5: (Gal)1 (GlcNAc)2 (S)2 <=> (Gal)1 (GlcNAc)1 (S)1. G13073 + H2O <=> G01391 + N-Acetyl-D-glucosamine 6-sulfate (R07810, EC 3.2.1.52). Catalysed by hexosaminidase: Hexo1, Hexo2, 123699229.

[Glycogen biosynthesis, glucose-1P => glycogen/starch (module M00854, partly present)]
1. D-Glucose 1-phosphate <=> UDP-glucose. Reaction R00289 (UGP), as in step 3 of module M00549.
2. UDP-glucose <=> Amylose. UDP-glucose + Amylose <=> UDP + Amylose (R00292, EC 2.4.1.11). Catalysed by glycogen synthase: GlyS (123704299).
3. From the substrate of step 1: D-Glucose 1-phosphate <=> ADP-glucose. Reaction R00948. No gene is listed for this step.
4. ADP-glucose <=> Amylose. Reaction R02421. No gene is listed for this step.
5. Amylose <=> Starch (R02110, EC 2.4.1.18). Catalysed by 1,4-alpha-glucan branching enzyme: AGBE (123697780).

[GPI-anchor remodeling (module M00983, partly present)]
1. C22970 <=> C22971. Reaction R13398. No gene is listed for this step.
2. C22971 <=> C22963. C22971 + H2O <=> C22963 + Ethanolamine phosphate (R13399, EC 3.1.-.-). Catalysed by ethanolamine phosphate phosphodiesterase: PGAP5 (123699509), 123706494.
3. C22963 <=> C22964. C22963 + H2O <=> C22964 + Unsaturated fatty acid (R13394, EC 3.1.1.-). Catalysed by post-GPI attachment to proteins factor 3: PGAP3 (123691457).
4. C22964 <=> C22965. C22964 + Stearoyl-CoA <=> C22965 + CoA (R13396, EC 2.3.1.-). Catalysed by post-GPI attachment to proteins factor 2: 123691609, 123693822.

[Molting hormone biosynthesis, insects, 2,22,25-trideoxyecdysone => ecdysone => 20-hydroxyecdysone (module M01013, partly present)]
1. 2,22,25-Trideoxyecdysone <=> 2,22-Dideoxyecdysone (R08133, EC 1.14.-.-). Catalysed by ecdysteroid 25-hydroxylase: phtm (123690890).
2. 2,22-Dideoxyecdysone <=> 2-Deoxyecdysone. 2,22-Dideoxyecdysone + Oxygen + 2 Reduced adrenal ferredoxin + 2 H+ <=> 2-Deoxyecdysone + 2 Oxidized adrenal ferredoxin + H2O (R08134, EC 1.14.15.44). Catalysed by 3-dehydro-2,22-dideoxyecdysone 22-hydroxylase: dib (123692788).
3. 2-Deoxyecdysone <=> Ecdysone. Reaction R08135. No gene is listed for this step.
4. Ecdysone <=> 20-Hydroxyecdysone. Ecdysone + Reduced acceptor + Oxygen <=> 20-Hydroxyecdysone + Acceptor + H2O (R02374, EC 1.14.99.22). Catalysed by ecdysone 20-monooxygenase: shd (123700719).

[Glycosaminoglycan biosynthesis, chondroitin sulfate backbone (module M00058, partly present)]
1. (Gal)2 (GlcA)1 (Xyl)1 (Ser)1 <=> (Gal)2 (GalNAc)1 (GlcA)1 (Xyl)1 (Ser)1. Reaction R05929. No gene is listed for this step.
